One subsystem of P3_C4 (Mvgnu/glyclact), a genome-scale metabolic model of an organism or community that the file does not name: 4 reactions and 2 genes.
The model file names no subsystems; reactions are grouped by the subsystem or pathway that their identifiers have in BiGG, VMH, KEGG or MetaCyc, so a group may be only a fragment of its pathway.

1. Dehydrogluconokinase, EC 2.7.1.13
   2-Dehydro-D-gluconate + ATP + 2 H+ -> 6-Phospho-2-dehydro-D-gluconate + ADP  (cytosol)

2. Phosphogluconate 2 dehydrogenase, EC 1.1.1.43
   6-Phospho-2-dehydro-D-gluconate + NADPH <-> 6-Phospho-D-gluconate + 2 H+ + NADP+  (cytosol)
   Genes: ACBEEBDG_02854

3. Gluconate 2 dehydrogenase  periplasm
   D-Gluconate [periplasm] + Ubiquinone-8 [cytosol] <-> 2-Dehydro-D-gluconate [periplasm] + Ubiquinol-8 [cytosol]

4. PDH2
   CoA + FMN C17H19N4O9P + H+ + Pyruvate -> Acetyl-CoA + CO2 + Reduced FMN  (cytosol)
   Genes: ACBEEBDG_02131

Subsystem: Glycolysis